AGORA2 Bacillus cereus HuA4 10: Aminobenzoate degradation
Organism: Bacillus cereus HuA4 10
8 reactions and 18 genes.

- 4-hydroxybenzoate + proton <-> Carbon dioxide + Phenol in the cytosol. 4 hydroxybenzoate carboxy lyase phenol forming, encoded by IGC_RS06030 or WP_002145683.1.
- Aryl dialkyl phosphate + Water <-> Dialkyl phosphate + proton + Phenol in the cytosol. Aryl dialkyl phosphate hydrolase, encoded by WP_002149639.1 or IGC_RS20625.
- 4-nitrophenyl phosphate(2-) + Water -> proton + hydrogenphosphate + 4-Hydroxynitrobenzene, p-Nitrophenol in the cytosol. 4-Nitrophenyl phosphate phosphohydrolase (EC 3.1.3.1, 3.1.3.2, 3.1.3.41), encoded by WP_002151665.1 or IGC_RS06000 or WP_002150275.1 or WP_000455364.1 or WP_002150376.1 or WP_002145192.1 or IGC_RS11190 or WP_002146611.1 or WP_002145678.1.
- 4-Aminobenzoate + 2 proton + Nicotinamide adenine dinucleotide phosphate - reduced + O2 -> 4-Aminophenol + Carbon dioxide + Water + Nicotinamide adenine dinucleotide phosphate in the cytosol. 4-aminobenzoate,NADPH:oxygen oxidoreductase (1-hydroxylating, decarboxylating), encoded by IGC_RS17110.
- 4-Aminobenzoate + 2 proton + Nicotinamide adenine dinucleotide - reduced + O2 -> 4-Aminophenol + Carbon dioxide + Water + Nicotinamide adenine dinucleotide in the cytosol. 4-aminobenzoate,NADH:oxygen oxidoreductase (1-hydroxylating, decarboxylating), encoded by IGC_RS17110.
- Benzamide + Water -> benzoate + Ammonium in the cytosol. Acylamide aminohydrolase (EC 3.5.1.4), encoded by IGC_RS07635 or IGC_RS23925.
- Digallate + Water <-> 2 Gallate + proton in the cytosol. Digallate acylhydrolase, encoded by WP_002146693.1.
- Water + (R)-Mandelamide <-> Ammonium + (R)-Mandelate in the cytosol. mandelamide hydrolase, encoded by WP_002147440.1.